One subsystem of bin_6 (msysbio/microbetag), a genome-scale metabolic model of an organism or community that the file does not name: 5 reactions and 7 genes.
The model file names no subsystems; reactions are grouped by the subsystem or pathway that their identifiers have in BiGG, VMH, KEGG or MetaCyc, so a group may be only a fragment of its pathway.

reaction | equation | compartment | EC | gene rule | PMID
ATP:alpha-D-glucose-1-phosphate adenylyltransferase | Glucose-1-phosphate + ATP => ADPglucose + PPi | cytosol | 2.7.7.27 | bin_6.peg.1016 | -
Maltodextrin glucosidase (maltotriose) | H2O + Amylotriose <=> D-Glucose + Maltose | cytosol | 2.4.1.8, 3.2.1.20 | bin_6.peg.4380 or bin_6.peg.4346 | -
Maltose:phosphate 1-beta-D-glucosyltransferase | Phosphate + Maltose <=> beta-D-Glucose 1-phosphate + D-Glucose | cytosol | 2.4.1.8 | bin_6.peg.1018 | -
maltose glucohydrolase | Maltose + H2O => 2 D-Glucose | cytosol | 3.2.1.20 | bin_6.peg.4380 or bin_6.peg.4346 | -
cellobiose glucohydrolase | CELB + H2O => 2 D-Glucose | cytosol | 3.2.1.21, 3.2.1.74 | bin_6.peg.5227 or bin_6.peg.4370 or bin_6.peg.2418 | -

Subsystem: Starch and sucrose metabolism